Triacylglycerol Degradation TG(22:1(13Z)/16:0/20:0) (SMP0014060, PW014924)

Organism: Arabidopsis thaliana
Category: Metabolite Pathway / Metabolic

Summary
In higher plants, the primary seed storage reserve is triacylglycerol rather than carbohydrates. Thus, triacylglycerol degradation is an important pathway from which plants obtain energy for growth. First, triacylglycerol lipase, an enzyme localized to the oil body (storage vacuole) membrane, catalyzes the conversion of a triglyceride into a 1,2-diglyceride. Second, the predicted enzyme diglyceride lipase (coloured orange in the image) is theorized to catalyze the conversion of a 1,2-diglyceride iinto a 2-acylglycerol. Third, a 2-acylglycerol is spontaneously converted into a 1-monoglyceride. Fourth, acylhydrolase catalyzes the conversion of a 1-monoglyceride into glycerol. Fifth, glycerol kinase catalyzes the conversion of glycerol into glycerol 3-phosphate. Sixth, glycerol-3-phosphate dehydrogenase (coloured dark green in the image), localized to the mitochondrial inner membrane, catalyzes the conversion of glycerol 3-phosphate into glycerone phosphate.

Reactions
1. Water + TG(22:1(13Z)/16:0/20:0) => Arachidic acid + Hydrogen Ion + DG(22:1(13Z)/16:0/0:0); catalysed by triacylglycerol lipase (SDP1); EC 3.1.1.3
2. Water + DG(22:1(13Z)/16:0/0:0) => Hydrogen Ion + MG(0:0/16:0/0:0) + Erucic acid; catalysed by diglyceride lipase (?); EC 3.1.1.34/3.1.1.79
3. MG(0:0/16:0/0:0) => MG(16:0/0:0/0:0); spontaneous
4. Water + MG(16:0/0:0/0:0) => Glycerol + Palmitic acid + Hydrogen Ion; catalysed by acylhydrolase (DSEL); EC 3.1.1.23
5. Glycerol + Adenosine triphosphate <=> Adenosine diphosphate + Hydrogen Ion + Glycerol 3-phosphate; catalysed by glycerol kinase (NHO1); EC 2.7.1.30
6. Transport: Glycerol 3-phosphate [Cytosol] => Glycerol 3-phosphate [Mitochondrial Inner Membrane]; transporter: glycerol 3-phosphate transporter (?)
7. Glycerol 3-phosphate + an electron-transfer quinone => Glycerone phosphate + electron-transfer quinol; catalysed by glycerol-3-phosphate dehydrogenase (SDP6); EC 1.1.5.3

Linked pathways
diacylglycerol and triacylglycerol biosynthesis via TG(22:1(13Z)/16:0/20:0)

Proteins
glycerol kinase (NHO1, Q9M8L4); acylhydrolase (DSEL, O49523); glycerol 3-phosphate transporter (?, Z0Z000); glycerol-3-phosphate dehydrogenase (SDP6, Q9SS48); diglyceride lipase (?, Z0Z000); triacylglycerol lipase (SDP1, Q9LZA6)

Metabolites
Adenosine diphosphate; Adenosine triphosphate; Arachidic acid; DG(22:1(13Z)/16:0/0:0); Erucic acid; Glycerol; Glycerol 3-phosphate; Glycerone phosphate; Hydrogen Ion; MG(0:0/16:0/0:0); MG(16:0/0:0/0:0); Palmitic acid; TG(22:1(13Z)/16:0/20:0); Water; an electron-transfer quinone; electron-transfer quinol

References
PMID 22303259, PMID 21477884, PMID 14756771, PMID 12586344, PMID 11130712, PMID 27862469, PMID 11130713